One subsystem of 515619.6.PATRIC.KEGGprot.bhi (csbl/cdifficile_diet_interactions), a genome-scale metabolic model of an organism or community that the file does not name: 5 reactions and 8 genes.
The model file names no subsystems; reactions are grouped by the subsystem or pathway that their identifiers have in BiGG, VMH, KEGG or MetaCyc, so a group may be only a fragment of its pathway.
The model names genes by KEGG entries, such as ere:EUBREC_1941. These are probably homologs, not this organism's own genes.

- 3-phosphoadenylylsulfate + H2O → APS + Phosphate in the cytosol. 3'-Phospho-5'-Adenylyl Sulfate 3'-Phosphohydrolase (EC 3.1.3.7), encoded by ere:EUBREC_1941 or ccel:CCDG5_2072 or lpav:PLANPX_4583.
- APS + FADH2 → FAD + AMP + H+ + Sulfite in the cytosol. Amp,Sulfite:Acceptor Oxidoreductase (Adenosine-5'-Phosphosulfate-Forming) (EC 1.8.99.2), encoded by ere:EUBREC_2472 or era:ERE_07490.
- 6 H+ + Sulfite + 6 Reducedferredoxin ⇌ 3 H2O + H2S + 6 Oxidizedferredoxin in the cytosol. Sulfite Reductase (Ferredoxin) (EC 1.8.7.1), encoded by hhl:Halha_2341.
- 3-phosphoadenylylsulfate + trdrd ⇌ Adenosine 3-5-bisphosphate + H+ + Sulfite + trdox in the cytosol. Phosphoadenylyl-Sulfate Reductase (Thioredoxin) (EC 1.8.4.8), encoded by acf:AciM339_0061.
- HCN + H2S2O3 ⇌ Thiocyanate + H+ + Sulfite in the cytosol. thiosulfate:cyanide sulfurtranserase (EC 2.8.1.1), encoded by ere:EUBREC_0908.

Subsystem: Sulfur metabolism